Fructose and mannose metabolism in Staphylococcus lugdunensis
Subsystem of 28035.9 (emmamglass/PATHGENN), a genome-scale metabolic model of Staphylococcus lugdunensis. It holds 11 reactions and 19 genes.
The model file names no subsystems; reactions are grouped by the subsystem or pathway that their identifiers have in BiGG, VMH, KEGG or MetaCyc, so a group may be only a fragment of its pathway.
The model names genes by KEGG entries, such as slg:SLGD_02536. These are probably homologs, not this organism's own genes.

1. D-Glucitol:NAD+ 2-oxidoreductase (rxn00634_c), EC 1.1.1.124, 1.1.1.138, 1.1.1.14
   Sorbitol + NAD ⇌ D-Fructose + NADH + H+  (cytosol)
   Genes: slg:SLGD_02536

2. ATP:D-fructose 6-phosphotransferase (rxn32658_c), EC 2.7.1.1, 2.7.1.4
   ATP + D-Fructose ⇌ ADP + H+ + 6-O-phosphonato-beta-D-fructofuranose  (cytosol)
   Genes: slg:SLGD_00982

3. D-mannose-6-phosphate aldose-ketose-isomerase (rxn32684_c), EC 5.3.1.8
   D-mannose-6-phosphate ⇌ 6-O-phosphonato-beta-D-fructofuranose  (cytosol)
   Genes: slg:SLGD_00872 or slg:SLGD_00239

4. Protein-N(pai)-phosphohistidine:sugar N(pai)-phosphotransferase (rxn06348_c), EC 2.7.1.69
   D-Fructose + Protein N-pros-phosphohistidine ⇌ D-fructose-1-phosphate + Protein histidine  (cytosol)
   Genes: slg:SLGD_00238 or slg:SLGD_02129

5. D-Fructose 1-phosphate D-glyceraldehyde-3-phosphate-lyase (rxn38459_c), EC 4.1.2.13
   D-fructose-1-phosphate ⇌ D-Glyceraldehyde + Glycerone-phosphate  (cytosol)
   Genes: slg:SLGD_00899 or slg:SLGD_00388

6. Fructose-1-Phosphate Kinase (rxn30019_c), EC 2.7.1.56
   ATP + D-fructose-1-phosphate ⇌ ADP + H+ + D-fructose-1,6-bisphosphate  (cytosol)
   Genes: slg:SLGD_02130

7. Protein-N(pai)-phosphohistidine:sugar N(pai)-phosphotransferase (rxn06224_c), EC 2.7.1.69
   D-Mannitol + Protein N-pros-phosphohistidine ⇌ 1-O-phosphonato-D-mannitol + Protein histidine  (cytosol)
   Genes: dat:HRM2_08670

8. Protein-N(pai)-phosphohistidine:sugar N(pai)-phosphotransferase (rxn15351_c), EC 2.7.1.69
   beta-D-Mannose + Protein N-pros-phosphohistidine ⇌ D-mannose-6-phosphate + Protein histidine  (cytosol)
   Genes: slg:SLGD_00053 or ssq:SSUD9_0469 or lzh:D1B17_12095 or slg:SLGD_00055 or slg:SLGD_00054

9. beta-D-Fructan fructohydrolase (rxn15088_c), EC 3.2.1.80
   Levan + H2O ⇌ D-Fructose  (cytosol)
   Genes: marf:CJ739_2575

10. D-Allose-6-Phosphate Aldose-Ketose-Isomerase (rxn08113_c), EC 5.3.1.-
   D-Allose 6-phosphate ⇌ Allulose 6-phosphate  (cytosol)
   Genes: tte:TTE0146 or pcay:FRD00_24375

11. Mannose-1-Phosphate Guanylyltransferase (rxn33633_c), EC 2.7.7.13
   D-Mannose1-phosphate + GTP → GDP-mannose + PPi  (cytosol)
   Genes: ful:C4N20_04100